Cardiolipin Biosynthesis CL(8:0/10:0/i-14:0/21:0) (SMP0306614)

Organism: Mus musculus
Category: Metabolite Pathway / Metabolic

Description
Cardiolipin (CL) is an important component of the inner mitochondrial membrane where it constitutes about 20% of the total lipid composition. It is essential for the optimal function of numerous enzymes that are involved in mitochondrial energy metabolism (Wikipedia). Cardiolipin biosynthesis occurs mainly in the mitochondria, but there also exists an alternative synthesis route for CDP-diacylglycerol that takes place in the endoplasmic reticulum. This second route may supplement this pathway. All membrane-localized enzymes are coloured dark green in the image. First, dihydroxyacetone phosphate (or glycerone phosphate) from glycolysis is used by the cytosolic enzyme glycerol-3-phosphate dehydrogenase [NAD(+)] to synthesize sn-glycerol 3-phosphate. Second, the mitochondrial outer membrane enzyme glycerol-3-phosphate acyltransferase esterifies an acyl-group to the sn-1 position of sn-glycerol 3-phosphate to form 1-acyl-sn-glycerol 3-phosphate (lysophosphatidic acid or LPA). Third, the enzyme 1-acyl-sn-glycerol-3-phosphate acyltransferase converts LPA into phosphatidic acid (PA or 1,2-diacyl-sn-glycerol 3-phosphate) by esterifying an acyl-group to the sn-2 position of the glycerol backbone. PA is then transferred to the inner mitochondrial membrane to continue cardiolipin synthesis. Fourth, magnesium-dependent phosphatidate cytidylyltransferase catalyzes the conversion of PA into CDP-diacylglycerol. Fifth, CDP-diacylglycerol--glycerol-3-phosphate 3-phosphatidyltransferase synthesizes phosphatidylglycerophosphate (PGP). Sixth, phosphatidylglycerophosphatase and protein-tyrosine phosphatase dephosphorylates PGP to form phosphatidylglycerol (PG). Last, cardiolipin synthase catalyzes the synthesis of cardiolipin by transferring a phosphatidyl group from a second CDP-diacylglycerol to PG. It requires a divalent metal cation cofactor.

References
PMID 3027100, PMID 3755721, PMID 3015943, PMID 1721057, PMID 16682971, PMID 16141072